A KEGG organism pathway
Organism: Klebsiella pneumoniae 34618 (Prokaryotes > Bacteria > Enterobacteria > Klebsiella)
Derived from the reference map by orthology, which does not show that the pathway is active here.

[Genes]
  LI86_09155: cystine transporter subunit [K02424]
  LI86_03390: RNA polymerase sigma factor RpoD [K03086]
  LI86_02660: RNA polymerase factor sigma-54 [K03092]

The pathway described above: Flagellar assembly - Klebsiella pneumoniae 34618
KEGG pathway kpnu02040
Class: Cellular Processes > Cell motility
